Pyruvate metabolism in Shigella flexneri K 227
Subsystem of AGORA2 Shigella flexneri K 227, a genome-scale metabolic model of Shigella flexneri K 227, version 2.01. It holds 20 reactions and 27 genes.

reaction | equation | compartment | EC | gene rule | PMID
acetaldehyde dehydrogenase (acetylating) | Acetaldehyde + CoA + NAD+ <=> Acetyl-CoA + H+ + NADH | cytosol | 1.2.1.10 | SFK227_RS06820 | -
Acetyl-CoA:carbon-dioxide ligase (ADP-forming) | Acetyl-CoA + Carboxybiotin-carboxyl-carrier protein => Holocarboxylase (biotin covalent bound to Lys residue of apoC) + Malonyl-CoA | cytosol | 6.4.1.2 | SFK227_RS14100 and SFK227_RS00885 | -
phosphotransacetylase | Acetyl-CoA + phosphate <=> Acetyl phosphate + CoA | cytosol | 2.3.1.8 | SFK227_RS14005 | -
acetate kinase | Acetate + ATP <=> Acetyl phosphate + ADP | cytosol | 2.7.2.1 | SFK227_RS17450 or SFK227_RS17435 or SFK227_RS14000 | -
acylphosphatase (2) | Acetyl phosphate + H2O => Acetate + H+ + phosphate | cytosol | 3.6.1.7 | SFK227_RS05680 | -
2-Oxogluterate synthase | CO2 + NADH + Succinyl-CoA => 2-Oxoglutarate + CoA + NAD+ | cytosol | 1.2.4.2, 1.8.1.4, 2.3.1.61 | SFK227_RS02220 or SFK227_RS02215 | -
alcohol dehydrogenase (glycerol) | D-Glyceraldehyde + H+ + NADH <=> Glycerol + NAD+ | cytosol | 1.1.1.1 | SFK227_RS06820 or SFK227_RS09890 | -
Lactaldehyde Dehydrogenase | H2O + (S)-lactaldehyde + NAD+ => 2 H+ + L-lactate + NADH | cytosol | 1.2.1.22 | SFK227_RS07680 | -
L-Lactate dehydrogenase, irreversible | 2 Ferricytochrome c + L-lactate => 2 Ferrocytochrome C + 2 H+ + Pyruvate | cytosol | - | SFK227_RS22375 | -
D-Lactate Dehydrogenase | D-lactate + NAD+ <=> H+ + NADH + Pyruvate | cytosol | 1.1.1.28 | SFK227_RS07620 or SFK227_RS13055 | -
pyruvate formate lyase | CoA + Pyruvate => Acetyl-CoA + Formate | cytosol | 2.3.1.54 | (SFK227_RS19845 or SFK227_RS04710 or SFK227_RS17455 or SFK227_RS05320) or (SFK227_RS19840 or SFK227_RS04715 or SFK227_RS05315) | -
L-Lactate dehydrogenase (ubiquinone) | L-lactate + Ubiquinone-8 => Pyruvate + Ubiquinol-8 | cytosol | 1.1.2.3 | SFK227_RS22375 | -
L-Lactate dehydrogenase (menaquinone) | L-lactate + Menaquinone 8 => Menaquinol 8 + Pyruvate | cytosol | 1.1.2.3 | SFK227_RS22375 | -
Malic Enzyme (NADP) | L-malate + NADP+ => CO2 + NADPH + Pyruvate | cytosol | 1.1.1.40 | SFK227_RS14705 | -
Methylglyoxal Synthase | Dihydroxyacetone phosphate => methylglyoxal + phosphate | cytosol | 4.2.3.3 | SFK227_RS05650 | -
Lactoylglutathione Lyase | Reduced glutathione + methylglyoxal => (R)-S-lactoylglutathionate(1-) | cytosol | 4.4.1.5 | SFK227_RS09230 | -
Hydroxyacylglutathione Hydrolase | H2O + (R)-S-lactoylglutathionate(1-) => Reduced glutathione + H+ + D-lactate | cytosol | 3.1.2.6 | SFK227_RS01070 | -
D-Lactate dehydrogenase irreversible | 2 Ferricytochrome c + D-lactate => 2 Ferrocytochrome C + 2 H+ + Pyruvate | cytosol | 1.1.2.4, 1.1.2.5 | SFK227_RS13055 or SFK227_RS07620 | -
D-lactate dehydrogenase | D-lactate + Ubiquinone-8 => Pyruvate + Ubiquinol-8 | cytosol | 1.1.2.4 | SFK227_RS13055 or SFK227_RS07620 | -
phosphoenolpyruvate carboxylase, reversible | H+ + Oxaloacetate + phosphate <=> CO2 + H2O + Phosphoenolpyruvate | cytosol | 4.1.1.31 | SFK227_RS19820 | -